Naphthalene degradation in Vibrio parahaemolyticus BB22OP
Subsystem of Path2Models BMID000000142183, a genome-scale metabolic model of Vibrio parahaemolyticus BB22OP. It holds 2 reactions and 3 genes.
The model assigns no subsystems; reactions are grouped by the KEGG pathway of their KEGG reaction, so a group may be only a fragment of its pathway. Arrows are two-way because the pipeline did not curate directions.

reaction | equation | compartment | EC | gene rule | PMID
1-hydroxymethylnaphthalene:NAD+ oxidoreductase | H(+) + NADH(2-) + 1-naphthaldehyde <-> (1-naphthyl)methanol + NAD(+) | intracellular | 1.1.1.1 | VPBB_1956 or VPBB_A0064 or VPBB_A0513 | -
(2-naphthyl)methanol:NAD+ oxidoreductase | H(+) + NADH(2-) + 2-naphthaldehyde <-> (2-naphthyl)methanol + NAD(+) | intracellular | 1.1.1.1, 1.1.1.90 | VPBB_1956 or VPBB_A0064 or VPBB_A0513 | -